One subsystem of blankName (QuantitativeBiology/ai-hackathon-humangem), a genome-scale metabolic model of Homo sapiens: 23 reactions and 28 genes.

1. ATP:selenate adenylyltransferase, EC 2.7.7.4
   ATP + H+ + selenate -> adenylylselenate + PPi  (cytosol)
   Genes: PAPSS1 or PAPSS2

2. ATP:adenylylsulfate 3'-phosphotransferase, EC 2.7.1.25
   adenylylselenate + ATP -> 3-phosphoadenylylselenate + ADP + H+  (cytosol)
   Genes: PAPSS1 or PAPSS2

3. MAR07130
   3-phosphoadenylylselenate + NADPH -> H+ + NADP+ + PAP + selenite  (cytosol)

4. hydrogen selenide:NADP+ oxidoreductase, EC 1.8.1.9
   4 H+ + 3 NADPH + selenite <-> 3 H2O + 3 NADP+ + selenide  (cytosol)
   Genes: TXNRD2 or TXNRD3 or TXNRD1

5. ATP:selenide, water phosphotransferase, EC 2.7.9.3
   ATP + H2O + selenide -> AMP + Pi + selenophosphate  (cytosol)
   Genes: SEPHS1 or SEPHS2

6. L-selenocysteine selenide-lyase (L-alanine-forming), EC 4.4.1.16
   alanine + H+ + pyridoxal-phosphate + selenide <-> pyridoxine-phosphate + selenocysteine  (cytosol)
   Genes: SCLY

7. Selenocystathionine Lysteine-lyase (deaminating), EC 4.4.1.1
   H2O + selenocystathionine <-> 2-oxobutyrate + H+ + NH3 + selenocysteine  (cytosol)
   Genes: CTH

8. Selenomethionine methanethiol-lyase (deaminating), EC 4.4.1.1
   H2O + selenomethionine <-> 2-oxobutyrate + H+ + methaneselenol + NH3  (cytosol)
   Genes: CTH

9. S-Adenosyl-L-methionine:thiol S-methyltransferase, EC 2.1.1.9
   H+ + SAH + se-methyl-L-selenocysteine <-> SAM + selenocysteine  (cytosol)

10. L-Serine hydro-lyase (adding homocysteine), EC 4.2.1.22
   H2O + selenocystathionine -> selenohomocysteine + serine  (cytosol)
   Genes: CBS

11. Se-Adenosylselenohomocysteine hydrolase, EC 3.3.1.1
   H2O + se-adenosyl-L-selenohomocysteine <-> adenosine + selenohomocysteine  (cytosol)
   Genes: AHCY or AHCYL2

12. MAR07138, EC 1.14.13.8
   H+ + NADPH + O2 + selenomethionine -> H2O + NADP+ + selenomethionine-se-oxide  (cytosol)
   Genes: FMO3 or FMO1 or FMO4 or FMO2 or FMO5
   Evidence: PMID 17173378, 15037206

13. ATP:L-selenomethione S-adenosyltransferase, EC 2.5.1.6
   ATP + H2O + selenomethionine <-> Pi + PPi + se-adenosylselenomethionine  (cytosol)
   Genes: MAT2B or MAT1A or MAT2A

14. Se-methyl-L-selenocysteine methaneselenol-lyase (deaminating, EC 4.4.1.16
   H2O + se-methyl-L-selenocysteine -> H+ + methaneselenol + NH3 + pyruvate  (cytosol)
   Genes: SCLY

15. Selenomethionine:tRNAMet ligase (AMP-forming), EC 6.1.1.10
   ATP + selenomethionine + tRNA(met) -> AMP + PPi + selenomethionyl-tRNA(met)  (cytosol)
   Genes: MARS1 or MARS2

16. D-alanine:oxygen oxidoreductase (deaminating), EC 1.4.3.3
   D-alanine + FAD + H2O -> FADH2 + H+ + NH3 + pyruvate  (peroxisome)
   Genes: DAO

17. MAR08640, EC 2.1.1.37
   DNA + se-adenosylselenomethionine -> DNA-5-methylcytosine + H+ + se-adenosyl-L-selenohomocysteine  (nucleus)
   Genes: (DNMT3B and DNMT1) or TRDMT1 or DNMT3A or DNMT3L

18. D-Arginine:oxygen oxidoreductase (deaminating), EC 1.4.3.3
   D-arginine + FAD + H2O -> 5-guanidino-2-oxopentanoate + FADH2 + H+ + NH3  (peroxisome)
   Genes: DAO

19. D-Ornithine:oxygen oxidoreductase (deaminating), EC 1.4.3.3
   D-ornithine + FAD + H2O -> 5-amino-2-oxopentanoic acid + FADH2 + H+ + NH3  (peroxisome)
   Genes: DAO

20. Methionine Synthase, EC 2.1.1.13
   5-methyl-THF + selenohomocysteine -> H+ + THF + selenomethionine  (nucleus)

21. Methionine Synthase, EC 2.1.1.13
   5-methyl-THF + selenohomocysteine -> H+ + selenomethionine + THF  (endoplasmic reticulum)

22. Flavin-Containing Monooxygenase, EC 1.14.13.8
   H+ + NADPH + O2 + selenomethionine -> H2O + NADP+ + selenomethionine-se-oxide  (endoplasmic reticulum)
   Genes: FMO3 or FMO1 or FMO4 or FMO2 or FMO5

23. MAR13083
   H+ + hypotaurine + NADH + O2 -> H2O + NAD+ + taurine  (cytosol)
   Genes: FMO1
   Evidence: PMID 32156684

Genes: PAPSS1, PAPSS2, TXNRD2, TXNRD3, TXNRD1, SEPHS1, SEPHS2, SCLY, CTH, CBS, AHCY, AHCYL2, FMO3, FMO1, FMO4, FMO2, FMO5, MAT2B, MAT1A, MAT2A, MARS1, MARS2, DAO, DNMT3B, DNMT1, TRDMT1, DNMT3A, DNMT3L

Subsystem: Metabolism of other amino acids